AGORA2 Salmonella enterica subsp enterica serovar Enteritidis str CDC 2010K 1810: genome-scale metabolic model of Salmonella enterica subsp enterica serovar Enteritidis str CDC 2010K 1810 (version 2.01)
AGORA2 reconstructs the metabolism of human-associated microbes: drafts from KBase/ModelSEED refined with the DEMETER pipeline (Heinken et al. 2023, PMID 36658342).

The model has 1887 reactions, 1541 metabolites and 946 genes. Metabolites by compartment: cytosol 1161, extracellular space 190, periplasm 190.

Subsystems (reactions, genes):
- Transport, periplasmatic: 409, 0
- Exchange/demand reaction: 209, 102
- Glycerophospholipid metabolism: 189, 26
- Fatty acid synthesis: 127, 8
- Nucleotide interconversion: 75, 42
- Vitamin B12 metabolism: 36, 28
- Glycolysis/gluconeogenesis: 35, 36
- Cell wall biosynthesis: 35, 23
- Arginine and proline metabolism: 32, 33
- Valine, leucine, and isoleucine metabolism: 31, 33
- Reactions with no subsystem: 31, 17
- Lipopolysaccharide biosynthesis: 30, 24
- Pentose phosphate pathway: 28, 30
- Ubiquinone and other terpenoid-quinone biosynthesis: 24, 18
- Pyruvate metabolism: 24, 33
- Folate metabolism: 23, 18
- Pyrimidine synthesis: 23, 17
- Citric acid cycle: 22, 33
- Methionine and cysteine metabolism: 20, 22
- Starch and sucrose metabolism: 20, 13
- Fructose and mannose metabolism: 19, 20
- Peptide metabolism: 18, 7
- Glycine, serine, alanine, and threonine metabolism: 18, 24
- NAD metabolism: 18, 17
- Biotin metabolism: 17, 9
- Histidine metabolism: 17, 15
- Pentose and glucuronate interconversions: 16, 18
- Aminosugar metabolism: 16, 16
- Lysine metabolism: 15, 12
- Terpenoid backbone biosynthesis: 15, 9
- Tyrosine metabolism: 14, 17
- Vitamin B6 metabolism: 13, 13
- Purine catabolism: 13, 12
- Purine synthesis: 13, 12
- Thiamine metabolism: 13, 14
- Vitamin B2 metabolism: 13, 13
- CoA synthesis: 12, 11
- Pyrimidine catabolism: 12, 8
- Propanoate metabolism: 11, 17
- Drug metabolism: 11, 2
- Phenylalanine metabolism: 11, 21
- Glyoxylate and dicarboxylate metabolism: 11, 21
- Butanoate metabolism: 10, 10
- Fatty acid oxidation: 10, 7
- Alanine and aspartate metabolism: 10, 17
- Glutamate metabolism: 9, 14
- Tryptophan metabolism: 9, 12
- Heme synthesis: 9, 8
- Galactose metabolism: 9, 10
- Glutathione metabolism: 8, 12
- Urea cycle: 7, 10
- Ascorbate and aldarate metabolism: 6, 4
- Sulfur metabolism: 6, 8
- Unassigned: 6, 12
- Others: 5, 6
- Beta-alanine metabolism: 4, 3
- Nucleotide salvage pathway: 4, 4
- Cholesterol metabolism: 4, 3
- Tetrahydrobiopterin metabolism: 3, 2
- Plant polysaccharide degradation: 3, 1
- Inositol phosphate metabolism: 3, 1
- Nitrogen metabolism: 3, 2
- ROS detoxification: 3, 7
- Biosynthesis of siderophore group nonribosomal peptides: 2, 2
- Nucleotide sugar metabolism: 2, 5
- tRNA Charging: 2, 2
- Carbon fixation pathways in prokaryotes: 1, 2
- Phosphonate and phosphinate metabolism: 1, 1
- Aminobenzoate degradation: 1, 2
- Transport, extracellular: 1, 0
- Miscellaneous: 1, 2
- Squalene and cholesterol synthesis: 1, 1
- Aminophosphonate metabolism: 1, 1
- Oxidative phosphorylation: 1, 1
- Lipoate metabolism: 1, 2
- Selenoamino acid metabolism: 1, 1
- Naphthalene degradation: 1, 1